Purine metabolism in Ligilactobacillus agilis
Subsystem of Lactobacillus agilis strain UMNLA5 (Tjmoutinho/Lactobacillus), a genome-scale metabolic model of Ligilactobacillus agilis. It holds 53 reactions and 37 genes.
The model file names no subsystems; reactions are grouped by the subsystem or pathway that their identifiers have in BiGG, VMH, KEGG or MetaCyc, so a group may be only a fragment of its pathway.

reaction | equation | compartment | EC | gene rule | PMID
rxn00062_c: ATP phosphohydrolase (protein-secreting) | H2O + ATP → ADP + Phosphate + H+ | cytosol | 3.6.1.15, 3.6.1.3, 3.6.1.5 | 1601_._10_._peg_._1248 or 1601_._10_._peg_._1747 | -
rxn00242_c: guanosine-3',5'-bis(diphosphate) 3'-diphosphohydrolase | H2O + Guanosine 3',5'-bis(diphosphate) → PPi + GDP | cytosol | 3.1.7.2 | 1601_._10_._peg_._1393 | -
rxn00097_c: ATP:AMP phosphotransferase | ATP + AMP + H+ ⇌ 2 ADP | cytosol | 2.7.4.3 | 1601_._10_._peg_._1981 | -
rxn05234_c: 2'-Deoxyguanosine 5'-triphosphate:oxydized-thioredoxin 2'-oxidoreductase | GTP + trdrd → H2O + dGTP + trdox | cytosol | 1.17.4.2 | 1601_._10_._peg_._243 | -
rxn00790_c: 5-phosphoribosylamine:diphosphate phospho-alpha-D-ribosyltransferase (glutamate-amidating) | H2O + L-Glutamine + PRPP → PPi + L-Glutamate + H+ + 5-Phosphoribosylamine | cytosol | 2.4.2.14 | 1601_._10_._peg_._844 | -
rxn02895_c: 5-Phospho-D-ribosylamine:glycine ligase (ADP-forming) | ATP + Glycine + 5-Phosphoribosylamine → ADP + Phosphate + H+ + GAR | cytosol | 6.3.4.13 | 1601_._10_._peg_._848 | -
rxn03004_c: 10-Formyltetrahydrofolate:5'-phosphoribosylglycinamide formyltransferase | 10-Formyltetrahydrofolate + GAR ⇌ H+ + Tetrahydrofolate + N-Formyl-GAR | cytosol | 2.1.2.2 | 1601_._10_._peg_._846 or 1601_._10_._peg_._846 | -
rxn03137_c: 10-Formyltetrahydrofolate:5'-phosphoribosyl-5-amino-4-imidazolecarboxamide formyltransferase | 10-Formyltetrahydrofolate + AICAR ⇌ Tetrahydrofolate + FAICAR | cytosol | 2.1.2.3 | 1601_._10_._peg_._847 and 1601_._10_._peg_._847 | -
rxn00832_c: IMP 1,2-hydrolase (decyclizing) | H2O + IMP ⇌ FAICAR | cytosol | 2.1.2.3, 3.5.4.10 | 1601_._10_._peg_._847 and 1601_._10_._peg_._847 | -
rxn03084_c: 5'-Phosphoribosylformylglycinamide:L-glutamine amido-ligase (ADP-forming) | H2O + ATP + L-Glutamine + N-Formyl-GAR → ADP + Phosphate + L-Glutamate + H+ + 5'-Phosphoribosylformylglycinamidine | cytosol | 6.3.5.3 | 1601_._10_._peg_._841 and 1601_._10_._peg_._842 and 1601_._10_._peg_._843 | -
rxn02937_c: 2-(Formamido)-N1-(5-phosphoribosyl)acetamidine cyclo-ligase (ADP-forming) | ATP + 5'-Phosphoribosylformylglycinamidine ⇌ ADP + Phosphate + H+ + AIR | cytosol | 6.3.3.1 | 1601_._10_._peg_._845 or 1601_._10_._peg_._845 | -
rxn00132_c: Adenosine 5'-monophosphate phosphohydrolase | H2O + AMP → Phosphate + Adenosine | cytosol | 3.1.3.5 | 1601_._10_._peg_._727 | -
rxn00927_c: Adenosine ribohydrolase | H2O + Adenosine ⇌ D-Ribose + Adenine | cytosol | 3.2.2.1, 3.2.2.7, 3.2.2.8 | 1601_._10_._peg_._1398 or 1601_._10_._peg_._146 | -
rxn01545_c: Xanthosine ribohydrolase | H2O + Xanthosine ⇌ D-Ribose + XAN | cytosol | 3.2.2.1, 3.2.2.8 | 1601_._10_._peg_._1398 or 1601_._10_._peg_._146 | -
rxn01299_c: Inosine ribohydrolase | H2O + Inosine ⇌ D-Ribose + HYXN | cytosol | 3.2.2.1, 3.2.2.2, 3.2.2.8 | 1601_._10_._peg_._1398 or 1601_._10_._peg_._146 | -
rxn01226_c: Guanosine ribohydrolase | H2O + Guanosine ⇌ D-Ribose + Guanine | cytosol | 3.2.2.1, 3.2.2.8 | 1601_._10_._peg_._1398 or 1601_._10_._peg_._146 | -
rxn01548_c: guanosine:phosphate alpha-D-ribosyltransferase | Phosphate + Guanosine ⇌ Guanine + Ribose 1-phosphate | cytosol | 2.4.2.1, 2.4.2.15 | 1601_._10_._peg_._857 | -
rxn00915_c: GMP:diphosphate 5-phospho-alpha-D-ribosyltransferase | PRPP + Guanine → PPi + H+ + GMP | cytosol | 2.4.2.22, 2.4.2.7, 2.4.2.8 | 1601_._10_._peg_._1911 | -
rxn00837_c: inosine-5'-phosphate:NADP+ oxidoreductase (aminating) | NADPH + 2 H+ + GMP → NADP + NH3 + IMP | cytosol | 1.6.6.8, 1.7.1.7 | 1601_._10_._peg_._2105 | -
rxn00838_c: IMP:L-aspartate ligase (GDP-forming) | GTP + L-Aspartate + IMP → Phosphate + GDP + 2 H+ + Adenylosuccinate | cytosol | 6.3.4.4 | 1601_._10_._peg_._724 | -
rxn00800_c: N6-(1,2-dicarboxyethyl)AMP AMP-lyase (fumarate-forming) | Adenylosuccinate ⇌ AMP + Fumarate | cytosol | 4.3.2.2 | 1601_._10_._peg_._834 or 1601_._10_._peg_._834 | -
rxn03136_c: 1-(5'-Phosphoribosyl)-5-amino-4-(N-succinocarboxamide)-imidazole AMP-lyase | SAICAR ⇌ H+ + Fumarate + AICAR | cytosol | 4.3.2.2 | 1601_._10_._peg_._834 or 1601_._10_._peg_._834 | -
rxn00831_c: Inosine 5'-monophosphate phosphohydrolase | H2O + IMP → Phosphate + Inosine | cytosol | 3.1.3.5, 3.1.3.99 | 1601_._10_._peg_._727 | -
rxn01358_c: inosine:phosphate alpha-D-ribosyltransferase | Phosphate + Inosine ⇌ HYXN + Ribose 1-phosphate | cytosol | 2.4.2.1, 2.4.2.15 | 1601_._10_._peg_._857 | -
rxn00836_c: IMP:diphosphate phospho-D-ribosyltransferase | PRPP + HYXN → PPi + H+ + IMP | cytosol | 2.4.2.8 | 1601_._10_._peg_._1911 | -
rxn00834_c: IMP:NAD+ oxidoreductase | H2O + NAD + IMP ⇌ NADH + H+ + XMP | cytosol | 1.1.1.205 | 1601_._10_._peg_._1744 | -
rxn01961_c: Xanthosine 5'-phosphate phosphohydrolase | H2O + XMP → Phosphate + Xanthosine | cytosol | 3.1.3.5 | 1601_._10_._peg_._727 | -
rxn01649_c: Xanthosine:orthophosphate ribosyltransferase | Phosphate + Xanthosine ⇌ XAN + Ribose 1-phosphate | cytosol | 2.4.2.-, 2.4.2.1 | 1601_._10_._peg_._857 | -
rxn01544_c: XMP:pyrophosphate phosphoribosyltransferase | PRPP + XAN → PPi + H+ + XMP | cytosol | 2.4.2.22, 2.4.2.8 | 1601_._10_._peg_._1911 or 1601_._10_._peg_._1386 | -
rxn01138_c: Adenosine:phosphate alpha-D-ribosyltransferase | Phosphate + Adenosine ⇌ Adenine + Ribose 1-phosphate | cytosol | 2.4.2.1 | 1601_._10_._peg_._857 | -
rxn00139_c: AMP:diphosphate phospho-D-ribosyltransferase | PRPP + Adenine → PPi + AMP + H+ | cytosol | 2.4.2.7, 2.4.2.8 | 1601_._10_._peg_._2077 | -
rxn01859_c: Deoxyadenosine:orthophosphate ribosyltransferase | Phosphate + Deoxyadenosine ⇌ Adenine + deoxyribose-1-phosphate | cytosol | 2.4.2.1 | 1601_._10_._peg_._857 | -
rxn01446_c: Deoxyguanosine:orthophosphate ribosyltransferase | Phosphate + Deoxyguanosine ⇌ Guanine + deoxyribose-1-phosphate | cytosol | 2.4.2.1, 2.4.2.4 | 1601_._10_._peg_._857 | -
rxn01985_c: Deoxyinosine:orthophosphate ribosyltransferase | Phosphate + Deoxyinosine ⇌ HYXN + deoxyribose-1-phosphate | cytosol | 2.4.2.1, 2.4.2.4 | 1601_._10_._peg_._857 | -
rxn06205_c: urate-3-ribonucleoside:phosphate D-ribosyltransferase | Phosphate + Urate-3-ribonucleoside ⇌ Urate + Ribose 1-phosphate | cytosol | 2.4.2.16 | 1601_._10_._peg_._861 | -
rxn00913_c: Guanosine 5'-monophosphate phosphohydrolase | H2O + GMP → Phosphate + Guanosine | cytosol | 3.1.3.5 | 1601_._10_._peg_._727 | -
rxn00239_c: ATP:GMP phosphotransferase | ATP + H+ + GMP ⇌ ADP + GDP | cytosol | 2.7.4.8 | 1601_._10_._peg_._1290 or 1601_._10_._peg_._1290 | -
rxn00134_c: ATP:adenosine 5'-phosphotransferase | ATP + Adenosine ⇌ ADP + AMP + H+ | cytosol | 2.7.1.20, 2.7.1.74 | 1601_._10_._peg_._1218 | -
rxn03147_c: 1-(5-Phosphoribosyl)-5-amino-4-carboxyimidazole:L-aspartate ligase (ADP-forming) | ATP + L-Aspartate + 5'-Phosphoribosyl-4-carboxy-5-aminoimidazole → ADP + Phosphate + H+ + SAICAR | cytosol | 6.3.2.6 | 1601_._10_._peg_._840 or 1601_._10_._peg_._845 | -
rxn00775_c: ADPribose ribophosphohydrolase | H2O + ADPribose → AMP + 2 H+ + ribose-5-phosphate | cytosol | 3.6.1.-, 3.6.1.13, 3.6.1.21 | 1601_._10_._peg_._1036 | -
rxn05231_c: 2'-Deoxyadenosine 5'-diphosphate:oxidized-thioredoxin 2'-oxidoreductase | ADP + trdrd → H2O + dADP + trdox | cytosol | 1.17.4.1 | 1601_._10_._peg_._942 and 1601_._10_._peg_._943 and 1601_._10_._peg_._944 | -
rxn01127_c: ATP:dAMP phosphotransferase | ATP + H+ + dAMP ⇌ ADP + dADP | cytosol | 2.7.4.11, 2.7.4.3 | 1601_._10_._peg_._1981 | -
rxn00303_c: ATP:GTP 3'-diphosphotransferase | ATP + GTP ⇌ AMP + 2 H+ + Guanosine 5'-triphosphate,3'-diphosphate | cytosol | 2.7.6.5 | 1601_._10_._peg_._1393 or 1601_._10_._peg_._233 | -
rxn00065_c: ATP diphosphate-lyase (cyclizing; 3',5'-cyclic-AMP-forming) | ATP → PPi + H+ + cAMP | cytosol | 4.6.1.1 | 1601_._10_._peg_._183 or 1601_._10_._peg_._183 | -
rxn05233_c: 2'-Deoxyguanosine 5'-diphosphate:oxidized-thioredoxin 2'-oxidoreductase | GDP + trdrd → H2O + dGDP + trdox | cytosol | 1.17.4.1 | 1601_._10_._peg_._942 and 1601_._10_._peg_._943 and 1601_._10_._peg_._944 | -
rxn01509_c: ATP:(d)GMP phosphotransferase | ATP + H+ + dGMP ⇌ ADP + dGDP | cytosol | 2.7.4.12, 2.7.4.8 | 1601_._10_._peg_._1290 or 1601_._10_._peg_._1290 | -
rxn04453_c: 5-Hydroxyisourate amidohydrolase | H2O + 5-Hydroxyisourate → H+ + 5-Hydroxy-2-oxo-4-ureido-2,5-dihydro-1H-imidazole-5-carboxylate | cytosol | 3.5.2.17 | 1601_._10_._peg_._983 | -
rxn04457_c: rxn04457 | 5-Hydroxy-2-oxo-4-ureido-2,5-dihydro-1H-imidazole-5-carboxylate → CO2 + (R)-Allantoin | cytosol | - | - | -
rxn05232_c: 2'-Deoxyadenosine 5'-triphosphate:oxydized-thioredoxin 2'-oxidoreductase | ATP + trdrd → H2O + dATP + trdox | cytosol | 1.17.4.2 | 1601_._10_._peg_._243 | -
rxn01445_c: 2'-Deoxyguanosine 5'-monophosphate phosphohydrolase | H2O + dGMP → Phosphate + Deoxyguanosine | cytosol | 3.1.3.5 | 1601_._10_._peg_._727 | -
rxn01444_c: ATP:deoxyguanosine 5'-phosphotransferase | ATP + Deoxyguanosine ⇌ ADP + H+ + dGMP | cytosol | 2.7.1.113 | ((1601_._10_._peg_._744 or 1601_._10_._peg_._830) and (1601_._10_._peg_._744 or 1601_._10_._peg_._830)) or (1601_._10_._peg_._744 or 1601_._10_._peg_._830) | -
rxn01508_c: ATP:deoxyadenosine 5'-phosphotransferase | ATP + Deoxyadenosine ⇌ ADP + H+ + dAMP | cytosol | 2.7.1.76 | (1601_._10_._peg_._744 or 1601_._10_._peg_._830) and (1601_._10_._peg_._744 or 1601_._10_._peg_._830) | -
rxn01507_c: 2'-Deoxyadenosine 5'-monophosphate phosphohydrolase | H2O + dAMP → Phosphate + Deoxyadenosine | cytosol | 3.1.3.5 | 1601_._10_._peg_._727 | -

Genes: 1601_._10_._peg_._1911, 1601_._10_._peg_._1248, 1601_._10_._peg_._1747, 1601_._10_._peg_._857, 1601_._10_._peg_._834, 1601_._10_._peg_._1393, 1601_._10_._peg_._2105, 1601_._10_._peg_._1981, 1601_._10_._peg_._727, 1601_._10_._peg_._243, 1601_._10_._peg_._744, 1601_._10_._peg_._830, 1601_._10_._peg_._1398, 1601_._10_._peg_._146, 1601_._10_._peg_._2077, 1601_._10_._peg_._844, 1601_._10_._peg_._724, 1601_._10_._peg_._1290, 1601_._10_._peg_._840, 1601_._10_._peg_._845, 1601_._10_._peg_._1386, 1601_._10_._peg_._847, 1601_._10_._peg_._1036, 1601_._10_._peg_._848, 1601_._10_._peg_._861, 1601_._10_._peg_._942, 1601_._10_._peg_._943, 1601_._10_._peg_._944, 1601_._10_._peg_._233, 1601_._10_._peg_._183, 1601_._10_._peg_._1744, 1601_._10_._peg_._841, 1601_._10_._peg_._842, 1601_._10_._peg_._843, 1601_._10_._peg_._1218, 1601_._10_._peg_._983, 1601_._10_._peg_._846